One subsystem of gapfilled (petemeng/metagenomics-best-practices), a genome-scale metabolic model of an organism or community that the file does not name: 32 reactions and 6 genes.
The model file names no subsystems; reactions are grouped by the subsystem or pathway that their identifiers have in BiGG, VMH, KEGG or MetaCyc, so a group may be only a fragment of its pathway.

1. Aminopeptidase
   Gly asn L + H2O ⇌ L-Asparagine + Glycine  (cytosol)
   Genes: SGB_016__k141_10582_19

2. Aminopeptidase
   Gly asp L + H2O ⇌ L-Aspartate + Glycine  (cytosol)
   Genes: SGB_016__k141_10582_19

3. Aminopeptidase
   Ala L asp L + H2O ⇌ L-Alanine + L-Aspartate  (cytosol)
   Genes: SGB_016__k141_10582_19

4. Aminopeptidase
   Ala-Gln + H2O ⇌ L-Alanine + L-Glutamine  (cytosol)
   Genes: SGB_016__k141_10582_19

5. Aminopeptidase
   H2O + H+ + Met L ala L C8H16N2O3S ⇌ L-Alanine + L-Methionine  (cytosol)
   Genes: SGB_016__k141_10582_19

6. Aminopeptidase
   Ala-L-Thr-L + H2O ⇌ L-Alanine + L-Threonine  (cytosol)
   Genes: SGB_016__k141_10582_19

7. Aminopeptidase
   L-alanylglycine + H2O ⇌ L-Alanine + Glycine  (cytosol)
   Genes: SGB_016__k141_10582_19

8. Aminopeptidase
   Ala L glu L + H2O ⇌ L-Alanine + L-Glutamate  (cytosol)
   Genes: SGB_016__k141_10582_19

9. Aminopeptidase
   Ala-Leu + H2O ⇌ L-Alanine + L-Leucine  (cytosol)
   Genes: SGB_016__k141_10582_19

10. Aminopeptidase
   Ala-His + H2O ⇌ L-Alanine + L-Histidine  (cytosol)
   Genes: SGB_016__k141_10582_19

11. Gly-Leu aminopeptidase
   Gly-Leu + H2O ⇌ Glycine + L-Leucine + H+  (cytosol)
   Genes: SGB_016__k141_10582_19

12. Aminopeptidase
   Gly-Gln + H2O ⇌ L-Glutamine + Glycine  (cytosol)
   Genes: SGB_016__k141_10582_19

13. Carbamoyl-phosphate synthase (glutamine-hydrolysing)
   2 ATP + L-Glutamine + H2O + Bicarbonate → 2 ADP + Carbamoyl phosphate + L-Glutamate + 2 H+ + Phosphate  (cytosol)
   Genes: SGB_016__k141_3460_46

14. Aminopeptidase
   Gly glu L + H2O ⇌ L-Glutamate + Glycine  (cytosol)
   Genes: SGB_016__k141_10582_19

15. Aminopeptidase
   Gly-Met + H2O ⇌ Glycine + L-Methionine  (cytosol)
   Genes: SGB_016__k141_10582_19

16. Gly-Cys aminopeptidase
   Gly-Cys + H2O ⇌ L-Cysteine + Glycine + H+  (cytosol)
   Genes: SGB_016__k141_10582_19

17. Gly-Phe aminopeptidase
   Gly-Phe + H2O ⇌ Glycine + L-Phenylalanine + H+  (cytosol)
   Genes: SGB_016__k141_10582_19

18. Gly-Try aminopeptidase
   Gly-Tyr + H2O ⇌ Glycine + L-Tyrosine + H+  (cytosol)
   Genes: SGB_016__k141_10582_19

19. Pyridoxal-5-phosphate synthase
   Glyceraldehyde 3-phosphate + L-Glutamine + Alpha-D-Ribose 5-phosphate → L-Glutamate + 3 H2O + H+ + Phosphate + Pyridoxal 5'-phosphate  (cytosol)
   Genes: SGB_016__k141_25469_38 or (SGB_016__k141_25469_37 and SGB_016__k141_25469_38)

20. Pyridoxal-5-phosphate synthase
   Glyceraldehyde 3-phosphate + L-Glutamine + D-Ribulose 5-phosphate → L-Glutamate + 3 H2O + H+ + Phosphate + Pyridoxal 5'-phosphate  (cytosol)
   Genes: SGB_016__k141_25469_38

21. Phospho-threonine phosphatase
   H2O + L-Threonine O-3-phosphate ⇌ Phosphate + L-Threonine  (cytosol)
   Genes: SGB_016__k141_14549_63

22. Aminopeptidase
   Gly pro L C7H12N2O3 + H2O → Glycine + H+ + L-Proline  (cytosol)
   Genes: SGB_016__k141_10582_19

23. Aminopeptidase
   H2O + Proline-histidine-glutamine tripeptide → L-Glutamate + L-Histidine + L-Proline  (cytosol)
   Genes: SGB_016__k141_10582_19

24. Aminopeptidase
   H2O + Lysine-glutamine-glycine tripeptide → L-Glutamate + Glycine + L-Lysine  (cytosol)
   Genes: SGB_016__k141_10582_19

25. Aminopeptidase
   Glycine-glycine-glutamine tripeptide + H2O → L-Glutamine + 2 Glycine  (cytosol)
   Genes: SGB_016__k141_10582_19

26. Aminopeptidase
   H2O + Serine-glutamine-glycine tripeptide → L-Glutamate + Glycine + L-Serine  (cytosol)
   Genes: SGB_016__k141_10582_19

27. 3',5'-bisphosphate nucleotidase
   H2O + Adenosine 3',5'-bisphosphate → AMP + Phosphate  (cytosol)

28. Chorismate synthase
   5-O-(1-Carboxyvinyl)-3-phosphoshikimate → Chorismate + Phosphate  (cytosol)
   Genes: SGB_016__k141_3460_138

29. Isobutyryl phosphotransacetylase
   Isobutyryl-CoA + Phosphate → Coenzyme A + Isobutyryl phosphate  (cytosol)

30. Isobutyryl p acyl kinase
   ADP + Isobutyryl phosphate → 2 methylpropanoic acid + ATP  (cytosol)

31. 2 methylpropanoic acid transport H symport
   2 methylpropanoic acid [cytosol] + H+ [cytosol] ⇌ 2 methylpropanoic acid [extracellular space] + H+ [extracellular space]

32. Phenylpyruvate oxidation chemical
   O2 + Phenylpyruvate ⇌ Benzaldehyde + H+ + Oxalate  (cytosol)

Subsystem: Amino Acid Metabolism